Cardiolipin Biosynthesis CL(14:0/22:5(4Z,7Z,10Z,13Z,16Z)/18:0/18:1(9Z)) (PW222787)

Organism: Homo sapiens
Category: Metabolic

Reactions among these elements:
1. Dihydroxyacetone phosphate + NADH => Glycerol 3-phosphate + NAD; catalysed by Glycerol-3-phosphate dehydrogenase [NAD(+)], cytoplasmic (GPD1)
2. CDP-DG(14:0/18:1(9Z)) + Glycerol 3-phosphate => PGP(14:0/18:1(9Z)) + Cytidine monophosphate; catalysed by CDP-diacylglycerol--glycerol-3-phosphate 3-phosphatidyltransferase, mitochondrial
3. Tetradecanoyl-CoA  + Glycerol 3-phosphate => Coenzyme A + LysoPA(14:0/0:0); catalysed by Glycerol-3-phosphate acyltransferase (GPAM), glycerol-3-phosphate acyltransferase
4. LysoPA(14:0/0:0) + Oleoyl-CoA => Coenzyme A + PA(14:0/18:1(9Z)); catalysed by 1-Acyl-sn-glycerol-3-phosphate acyltransferase epsilon

Proteins:
Glycerol-3-phosphate dehydrogenase [NAD(+)], cytoplasmic (GPD1, P21695); 1-Acyl-sn-glycerol-3-phosphate acyltransferase epsilon (AGPAT5, Q9NUQ2); Phosphatidate cytidylyltransferase 2 (CDS2, O95674); CDP-diacylglycerol--glycerol-3-phosphate 3-phosphatidyltransferase, mitochondrial (PGS1, Q32NB8); Phosphatidylglycerophosphatase and protein-tyrosine phosphatase 1 (PTPMT1, Q8WUK0); Cardiolipin synthase (CRLS1, Q9UJA2); Glycerol-3-phosphate acyltransferase

Genes in the diagram:
GPAM

Metabolites:
CDP-DG(14:0/18:1(9Z)); Coenzyme A; Cytidine monophosphate; Cytidine triphosphate; Dihydroxyacetone phosphate; Glycerol 3-phosphate; Hydrogen Ion; LysoPA(14:0/0:0); NAD; NADH; Oleoyl-CoA; PA(14:0/18:1(9Z)); PG(16:0/16:0); PGP(14:0/18:1(9Z)); Phosphate; Pyrophosphate; Tetradecanoyl-CoA ; Water

Summary:
Cardiolipin (CL) is an important component of the inner mitochondrial membrane where it constitutes about 20% of the total lipid composition. It is essential for the optimal function of numerous enzymes that are involved in mitochondrial energy metabolism (Wikipedia). Cardiolipin biosynthesis occurs mainly in the mitochondria, but there also exists an alternative synthesis route for CDP-diacylglycerol that takes place in the endoplasmic reticulum. This second route may supplement this pathway. All membrane-localized enzymes are coloured dark green in the image. First, dihydroxyacetone phosphate (or glycerone phosphate) from glycolysis is used by the cytosolic enzyme glycerol-3-phosphate dehydrogenase [NAD(+)] to synthesize sn-glycerol 3-phosphate. Second, the mitochondrial outer membrane enzyme glycerol-3-phosphate acyltransferase esterifies an acyl-group to the sn-1 position of sn-glycerol 3-phosphate to form 1-acyl-sn-glycerol 3-phosphate (lysophosphatidic acid or LPA). Third, the enzyme 1-acyl-sn-glycerol-3-phosphate acyltransferase converts LPA into phosphatidic acid (PA or 1,2-diacyl-sn-glycerol 3-phosphate) by esterifying an acyl-group to the sn-2 position of the glycerol backbone. PA is then transferred to the inner mitochondrial membrane to continue cardiolipin synthesis. Fourth, magnesium-dependent phosphatidate cytidylyltransferase catalyzes the conversion of PA into CDP-diacylglycerol. Fifth, CDP-diacylglycerol--glycerol-3-phosphate 3-phosphatidyltransferase synthesizes phosphatidylglycerophosphate (PGP). Sixth, phosphatidylglycerophosphatase and protein-tyrosine phosphatase dephosphorylates PGP to form phosphatidylglycerol (PG). Last, cardiolipin synthase catalyzes the synthesis of cardiolipin by transferring a phosphatidyl group from a second CDP-diacylglycerol to PG. It requires a divalent metal cation cofactor.

References:
PMID 16678169, PMID 21173190, PMID 22409430, PMID 16460752